Pathway: Nitrogen metabolism - Listeria monocytogenes F2365 (serotype 4b)
KEGG pathway lmf00910
Organism: Listeria monocytogenes F2365 (serotype 4b) (Prokaryotes > Bacteria > Bacilli > Listeria)
Derived from the reference map by orthology, which does not show that the pathway is active here.
Class: Metabolism > Energy metabolism

## Reactions
* Carbamoyl phosphate => Carbamate. ATP + Carbamate <=> ADP + Carbamoyl phosphate (R01395, EC 2.7.2.2). Catalysed by carbamate kinase: arcC (LMOf2365_0048).
* Ammonia => L-Glutamine. ATP + L-Glutamate + Ammonia <=> ADP + Orthophosphate + L-Glutamine (R00253, EC 6.3.1.2). Catalysed by glutamine synthetase: glnA (LMOf2365_1317).
* L-Glutamate <=> Ammonia. L-Glutamate + NADP+ + H2O <=> 2-Oxoglutarate + Ammonia + NADPH + H+ (R00248, EC 1.4.1.13, 1.4.1.4). Catalysed by glutamate dehydrogenase (NADP+): gdhA (LMOf2365_0589); glutamate synthase (NADPH) large chain: gltB (LMOf2365_1758); glutamate synthase (NADPH) small chain: gltD (LMOf2365_1757).
* L-Glutamine => L-Glutamate. 2 L-Glutamate + NADP+ <=> L-Glutamine + 2-Oxoglutarate + NADPH + H+ (R00114, EC 1.4.1.13). Catalysed by glutamate synthase (NADPH) large chain: gltB; glutamate synthase (NADPH) small chain: gltD.
* CO2 => HCO3-. HCO3- + H+ <=> CO2 + H2O (R10092, EC 4.2.1.1). Catalysed by carbonic anhydrase: cah (LMOf2365_0827).
